Cardiolipin Biosynthesis CL(8:0/a-13:0/i-14:0/24:0) (PW353889)

Organism: Homo sapiens
Category: Metabolic

Description
Cardiolipin (CL) is an important component of the inner mitochondrial membrane where it constitutes about 20% of the total lipid composition. It is essential for the optimal function of numerous enzymes that are involved in mitochondrial energy metabolism (Wikipedia). Cardiolipin biosynthesis occurs mainly in the mitochondria, but there also exists an alternative synthesis route for CDP-diacylglycerol that takes place in the endoplasmic reticulum. This second route may supplement this pathway. All membrane-localized enzymes are coloured dark green in the image. First, dihydroxyacetone phosphate (or glycerone phosphate) from glycolysis is used by the cytosolic enzyme glycerol-3-phosphate dehydrogenase [NAD(+)] to synthesize sn-glycerol 3-phosphate. Second, the mitochondrial outer membrane enzyme glycerol-3-phosphate acyltransferase esterifies an acyl-group to the sn-1 position of sn-glycerol 3-phosphate to form 1-acyl-sn-glycerol 3-phosphate (lysophosphatidic acid or LPA). Third, the enzyme 1-acyl-sn-glycerol-3-phosphate acyltransferase converts LPA into phosphatidic acid (PA or 1,2-diacyl-sn-glycerol 3-phosphate) by esterifying an acyl-group to the sn-2 position of the glycerol backbone. PA is then transferred to the inner mitochondrial membrane to continue cardiolipin synthesis. Fourth, magnesium-dependent phosphatidate cytidylyltransferase catalyzes the conversion of PA into CDP-diacylglycerol. Fifth, CDP-diacylglycerol--glycerol-3-phosphate 3-phosphatidyltransferase synthesizes phosphatidylglycerophosphate (PGP). Sixth, phosphatidylglycerophosphatase and protein-tyrosine phosphatase dephosphorylates PGP to form phosphatidylglycerol (PG). Last, cardiolipin synthase catalyzes the synthesis of cardiolipin by transferring a phosphatidyl group from a second CDP-diacylglycerol to PG. It requires a divalent metal cation cofactor.

Proteins
Glycerol-3-phosphate dehydrogenase [NAD(+)], cytoplasmic (GPD1, P21695); 1-Acyl-sn-glycerol-3-phosphate acyltransferase epsilon (AGPAT5, Q9NUQ2); Phosphatidate cytidylyltransferase 2 (CDS2, O95674); CDP-diacylglycerol--glycerol-3-phosphate 3-phosphatidyltransferase, mitochondrial (PGS1, Q32NB8); Phosphatidylglycerophosphatase and protein-tyrosine phosphatase 1 (PTPMT1, Q8WUK0); Cardiolipin synthase (CRLS1, Q9UJA2); Glycerol-3-phosphate acyltransferase

Genes in the diagram
GPAM

Metabolites
Anteisotridecanoyl-CoA; Coenzyme A; Cytidine monophosphate; Cytidine triphosphate; Dihydroxyacetone phosphate; Glycerol 3-phosphate; Hydrogen Ion; LysoPA(8:0/0:0); NAD; NADH; Octanoyl-CoA; PA(8:0/a-13:0); PG(16:0/16:0); Phosphate; Pyrophosphate; Water

Reactions among these elements
1. Dihydroxyacetone phosphate + NADH => Glycerol 3-phosphate + NAD; enzyme: Glycerol-3-phosphate dehydrogenase [NAD(+)], cytoplasmic (GPD1)
2. Octanoyl-CoA + Glycerol 3-phosphate => Coenzyme A + LysoPA(8:0/0:0); enzyme: Glycerol-3-phosphate acyltransferase (GPAM)
3. LysoPA(8:0/0:0) + Anteisotridecanoyl-CoA => Coenzyme A + PA(8:0/a-13:0); enzyme: 1-Acyl-sn-glycerol-3-phosphate acyltransferase epsilon

References
PMID 16678169, PMID 21173190, PMID 22409430, PMID 16460752